Biosynthesis of nucleotide sugars - Burkholderia aenigmatica
KEGG pathway baen01250
Organism: Burkholderia aenigmatica (Prokaryotes > Bacteria > Betaproteobacteria > Burkholderia)
The steps and any description are KEGG's general ones. This genome's genes are matched to them by orthology.
Class: Pathway map

UDP-MurNAc biosynthesis, Fru-6P => UDP-MurNAc (module M00995, complete in this genome)
Step 1: D-Fructose 6-phosphate => D-Glucosamine 6-phosphate. L-Glutamine + D-Fructose 6-phosphate <=> L-Glutamate + D-Glucosamine 6-phosphate (R00768, EC 2.6.1.16). Catalysed by glutamine---fructose-6-phosphate transaminase (isomerizing): glmS (L3V59_07160), L3V59_16225, glmS (L3V59_17050), glmS (L3V59_19115), glmS (L3V59_31630).
Step 2: D-Glucosamine 6-phosphate => alpha-D-Glucosamine 1-phosphate. alpha-D-Glucosamine 1-phosphate <=> D-Glucosamine 6-phosphate (R02060, EC 5.4.2.10). Catalysed by phosphoglucosamine mutase: glmM (L3V59_06965).
Step 3: alpha-D-Glucosamine 1-phosphate => N-Acetyl-alpha-D-glucosamine 1-phosphate. Acetyl-CoA + alpha-D-Glucosamine 1-phosphate <=> CoA + N-Acetyl-alpha-D-glucosamine 1-phosphate (R05332, EC 2.3.1.157). Catalysed by bifunctional UDP-N-acetylglucosamine pyrophosphorylase / glucosamine-1-phosphate N-acetyltransferase: glmU (L3V59_17045).
Step 4: N-Acetyl-alpha-D-glucosamine 1-phosphate => UDP-N-acetyl-alpha-D-glucosamine. UTP + N-Acetyl-alpha-D-glucosamine 1-phosphate <=> Diphosphate + UDP-N-acetyl-alpha-D-glucosamine (R00416, EC 2.7.7.23). Catalysed by bifunctional UDP-N-acetylglucosamine pyrophosphorylase / glucosamine-1-phosphate N-acetyltransferase: glmU.
Step 5: UDP-N-acetyl-alpha-D-glucosamine => UDP-N-acetyl-3-(1-carboxyvinyl)-D-glucosamine. Phosphoenolpyruvate + UDP-N-acetyl-alpha-D-glucosamine <=> UDP-N-acetyl-3-(1-carboxyvinyl)-D-glucosamine + Orthophosphate (R00660, EC 2.5.1.7). Catalysed by UDP-N-acetylglucosamine 1-carboxyvinyltransferase: murA (L3V59_01810), L3V59_20770.
Step 6: UDP-N-acetyl-3-(1-carboxyvinyl)-D-glucosamine => UDP-N-acetylmuramate. UDP-N-acetylmuramate + NAD+ <=> UDP-N-acetyl-3-(1-carboxyvinyl)-D-glucosamine + NADH + H+ (R03191, EC 1.3.1.98). Catalysed by UDP-N-acetylmuramate dehydrogenase: murB (L3V59_14725). Alternatively: UDP-N-acetylmuramate + NADP+ <=> UDP-N-acetyl-3-(1-carboxyvinyl)-D-glucosamine + NADPH + H+ (R03192, EC 1.3.1.98). Catalysed by UDP-N-acetylmuramate dehydrogenase: murB.

ADP-LDmanHep biosynthesis, sedoheptulose-7P => ADP-LDmanHep (module M00064, complete in this genome)
Step 1: Sedoheptulose 7-phosphate <=> D-glycero-beta-D-manno-Heptose 7-phosphate (R05645, EC 5.3.1.28). Catalysed by D-sedoheptulose 7-phosphate isomerase: L3V59_01075, L3V59_19730.
Step 2: D-glycero-beta-D-manno-Heptose 7-phosphate => D-glycero-beta-D-manno-Heptose 1,7-bisphosphate. ATP + D-glycero-beta-D-manno-Heptose 7-phosphate <=> ADP + D-glycero-beta-D-manno-Heptose 1,7-bisphosphate (R05646, EC 2.7.1.167). Catalysed by D-glycero-beta-D-manno-heptose-7-phosphate kinase: rfaE1 (L3V59_05225).
Step 3: D-glycero-beta-D-manno-Heptose 1,7-bisphosphate => D-glycero-beta-D-manno-Heptose 1-phosphate. D-glycero-beta-D-manno-Heptose 1,7-bisphosphate + H2O <=> D-glycero-beta-D-manno-Heptose 1-phosphate + Orthophosphate (R05647, EC 3.1.3.82). Catalysed by D-glycero-D-manno-heptose 1,7-bisphosphate phosphatase: gmhB (L3V59_15530), gmhB (L3V59_19740).
Step 4: D-glycero-beta-D-manno-Heptose 1-phosphate => ADP-D-glycero-beta-D-manno-heptose. ATP + D-glycero-beta-D-manno-Heptose 1-phosphate <=> Diphosphate + ADP-D-glycero-beta-D-manno-heptose (R05644, EC 2.7.7.70). Catalysed by D-glycero-beta-D-manno-heptose 1-phosphate adenylyltransferase: rfaE2 (L3V59_16670).
Step 5: ADP-D-glycero-beta-D-manno-heptose <=> ADP-L-glycero-beta-D-manno-heptose (R05176, EC 5.1.3.20). Catalysed by ADP-L-glycero-D-manno-heptose 6-epimerase: rfaD (L3V59_05230).

CMP-KDO biosynthesis, ribulose-5P => CMP-KDO (module M00063, complete in this genome)
Step 1: D-Ribulose 5-phosphate => D-Arabinose 5-phosphate. D-Arabinose 5-phosphate <=> D-Ribulose 5-phosphate (R01530, EC 5.3.1.13). Catalysed by arabinose-5-phosphate isomerase: L3V59_16035.
Step 2: D-Arabinose 5-phosphate => 3-Deoxy-D-manno-octulosonate 8-phosphate. 3-Deoxy-D-manno-octulosonate 8-phosphate + Orthophosphate <=> Phosphoenolpyruvate + D-Arabinose 5-phosphate + H2O (R03254, EC 2.5.1.55). Catalysed by 2-dehydro-3-deoxyphosphooctonate aldolase (KDO 8-P synthase): kdsA (L3V59_12080).
Step 3: 3-Deoxy-D-manno-octulosonate 8-phosphate => 3-Deoxy-D-manno-octulosonate. 3-Deoxy-D-manno-octulosonate 8-phosphate + H2O <=> 3-Deoxy-D-manno-octulosonate + Orthophosphate (R03350, EC 3.1.3.45). Catalysed by 3-deoxy-D-manno-octulosonate 8-phosphate phosphatase (KDO 8-P phosphatase): L3V59_16040.
Step 4: 3-Deoxy-D-manno-octulosonate => CMP-3-deoxy-D-manno-octulosonate. CTP + 3-Deoxy-D-manno-octulosonate <=> Diphosphate + CMP-3-deoxy-D-manno-octulosonate (R03351, EC 2.7.7.38). Catalysed by 3-deoxy-manno-octulosonate cytidylyltransferase (CMP-KDO synthetase): kdsB (L3V59_14685).

dTDP-L-Rha biosynthesis, Glc-1P => dTDP-L-Rha (module M00793, complete in this genome)
Step 1: D-Glucose 1-phosphate => dTDP-glucose. dTTP + D-Glucose 1-phosphate <=> Diphosphate + dTDP-glucose (R02328, EC 2.7.7.24). Catalysed by glucose-1-phosphate thymidylyltransferase: rfbA (L3V59_04290).
Step 2: dTDP-glucose => dTDP-4-oxo-6-deoxy-D-glucose. dTDP-glucose <=> dTDP-4-oxo-6-deoxy-D-glucose + H2O (R06513, EC 4.2.1.46). Catalysed by dTDP-glucose 4,6-dehydratase: rfbB (L3V59_04285).
Step 3: dTDP-4-oxo-6-deoxy-D-glucose <=> dTDP-4-dehydro-beta-L-rhamnose (R06514, EC 5.1.3.13). Catalysed by dTDP-4-dehydrorhamnose 3,5-epimerase: rfbC (L3V59_04295).
Step 4: dTDP-4-dehydro-beta-L-rhamnose => dTDP-L-rhamnose. dTDP-L-rhamnose + NADP+ <=> dTDP-4-dehydro-beta-L-rhamnose + NADPH + H+ (R02777, EC 1.1.1.133). Catalysed by dTDP-4-dehydrorhamnose reductase: rfbD (L3V59_04300), L3V59_39090.

GDP-DDmanHep biosynthesis, sedoheptulose-7P => GDP-DDmanHep (module M01028, complete in this genome)
Step 1: Sedoheptulose 7-phosphate <=> D-glycero-alpha-D-manno-Heptose 7-phosphate (R09769, EC 5.3.1.28). Catalysed by D-sedoheptulose 7-phosphate isomerase: L3V59_01075, L3V59_19730.
Step 2: D-glycero-alpha-D-manno-Heptose 7-phosphate => D-glycero-alpha-D-manno-Heptose 1,7-bisphosphate. D-glycero-alpha-D-manno-Heptose 7-phosphate + ATP <=> D-glycero-alpha-D-manno-Heptose 1,7-bisphosphate + ADP (R09770, EC 2.7.1.168). Catalysed by D-glycero-alpha-D-manno-heptose-7-phosphate kinase: L3V59_19725.
Step 3: D-glycero-alpha-D-manno-Heptose 1,7-bisphosphate => D-glycero-alpha-D-manno-Heptose 1-phosphate. D-glycero-alpha-D-manno-Heptose 1,7-bisphosphate + H2O <=> D-glycero-alpha-D-manno-Heptose 1-phosphate + Orthophosphate (R09771, EC 3.1.3.83). Catalysed by D-glycero-D-manno-heptose 1,7-bisphosphate phosphatase: gmhB.
Step 4: D-glycero-alpha-D-manno-Heptose 1-phosphate => GDP-D-glycero-alpha-D-manno-heptose. D-glycero-alpha-D-manno-Heptose 1-phosphate + GTP <=> GDP-D-glycero-alpha-D-manno-heptose + Diphosphate (R09772, EC 2.7.7.71). Catalysed by D-glycero-alpha-D-manno-heptose 1-phosphate guanylyltransferase: L3V59_19735.

UDP-MurNAc biosynthesis, anhMurNAc => UDP-MurNAc (module M00996, complete in this genome)
Step 1: 1,6-Anhydro-N-acetyl-beta-muramate => N-Acetylmuramic acid 6-phosphate. ATP + 1,6-Anhydro-N-acetyl-beta-muramate + H2O <=> ADP + N-Acetylmuramic acid 6-phosphate (R12755, EC 2.7.1.170). Catalysed by anhydro-N-acetylmuramic acid kinase: L3V59_03250.
Step 2: N-Acetylmuramic acid 6-phosphate => N-Acetylmuramate. N-Acetylmuramic acid 6-phosphate + H2O <=> N-Acetylmuramate + Orthophosphate (R11785, EC 3.1.3.105). Catalysed by N-acetyl-D-muramate 6-phosphate phosphatase: gph (L3V59_05150).
Step 3: N-Acetylmuramate => N-Acetylmuramic acid alpha-1-phosphate. N-Acetylmuramate + ATP <=> N-Acetylmuramic acid alpha-1-phosphate + ADP (R11024, EC 2.7.1.221). Catalysed by N-acetylmuramate 1-kinase: L3V59_15575.
Step 4: N-Acetylmuramic acid alpha-1-phosphate => UDP-N-acetylmuramate. N-Acetylmuramic acid alpha-1-phosphate + UTP <=> UDP-N-acetylmuramate + Diphosphate (R11025, EC 2.7.7.99). Catalysed by N-acetyl-alpha-D-muramate 1-phosphate uridylyltransferase: L3V59_15580.

UDP-Glc biosynthesis, Glc => UDP-Glc (module M00549, complete in this genome)
Step 1: alpha-D-Glucose => alpha-D-Glucose 6-phosphate. ATP + alpha-D-Glucose <=> ADP + alpha-D-Glucose 6-phosphate (R01786, EC 2.7.1.2). Catalysed by glucokinase: L3V59_04715.
Step 2: alpha-D-Glucose 6-phosphate => D-Glucose 1-phosphate. D-Glucose 1-phosphate <=> alpha-D-Glucose 6-phosphate (R00959, EC 5.4.2.2). Catalysed by phosphomannomutase / phosphoglucomutase: L3V59_04375.
Step 3: D-Glucose 1-phosphate => UDP-glucose. UTP + D-Glucose 1-phosphate <=> Diphosphate + UDP-glucose (R00289, EC 2.7.7.9). Catalysed by UTP--glucose-1-phosphate uridylyltransferase: galU (L3V59_03735), galU (L3V59_07850), galU (L3V59_34860).

UDP-Xyl/L-Ara biosynthesis, UDP-Glc => UDP-Xyl => UDP-L-Ala (module M00997, complete in this genome)
Step 1: UDP-glucose => UDP-glucuronate. UDP-glucose + H2O + 2 NAD+ <=> UDP-glucuronate + 2 NADH + 2 H+ (R00286, EC 1.1.1.22). Catalysed by UDPglucose 6-dehydrogenase: L3V59_05220, L3V59_24585, L3V59_34060.
Step 2: UDP-glucuronate => UDP-D-xylose. UDP-glucuronate <=> UDP-D-xylose + CO2 (R01384, EC 4.1.1.35). Catalysed by UDP-glucuronate decarboxylase: L3V59_24575.
Step 3: UDP-D-xylose <=> UDP-L-arabinose. UDP-L-arabinose <=> UDP-D-xylose (R01473, EC 5.1.3.5). Catalysed by UDP-arabinose 4-epimerase: galE (L3V59_24580).

GDP-Man biosynthesis, Fru-6P => GDP-Man (module M01000, complete in this genome)
Step 1: D-Fructose 6-phosphate <=> D-Mannose 6-phosphate. D-Mannose 6-phosphate <=> D-Fructose 6-phosphate (R00772, EC 5.3.1.8). Catalysed by mannose-1-phosphate guanylyltransferase / mannose-6-phosphate isomerase: L3V59_03695, L3V59_19785, L3V59_34050.
Step 2: D-Mannose 6-phosphate <=> D-Mannose 1-phosphate (R01818, EC 5.4.2.8). Catalysed by phosphomannomutase / phosphoglucomutase: L3V59_04375.
Step 3: D-Mannose 1-phosphate => GDP-mannose. GTP + D-Mannose 1-phosphate <=> Diphosphate + GDP-mannose (R00885, EC 2.7.7.13). Catalysed by mannose-1-phosphate guanylyltransferase / mannose-6-phosphate isomerase: L3V59_03695, L3V59_19785, L3V59_34050.

GDP-6-deoxy-Tal biosynthesis, GDP-Man => GDP-6-deoxy-Tal (module M01019, complete in this genome)
Step 1: GDP-mannose => GDP-4-dehydro-6-deoxy-D-mannose. GDP-mannose <=> GDP-4-dehydro-6-deoxy-D-mannose + H2O (R00888, EC 4.2.1.47). Catalysed by GDPmannose 4,6-dehydratase: gmd (L3V59_34825).
Step 2: GDP-4-dehydro-6-deoxy-D-mannose => GDP-6-deoxy-D-talose. GDP-6-deoxy-D-talose + NAD+ <=> GDP-4-dehydro-6-deoxy-D-mannose + NADH + H+ (R03396, EC 1.1.1.135). Catalysed by GDP-6-deoxy-D-talose 4-dehydrogenase: L3V59_34820. Alternatively: GDP-6-deoxy-D-talose + NADP+ <=> GDP-4-dehydro-6-deoxy-D-mannose + NADPH + H+ (R03398, EC 1.1.1.135). Catalysed by GDP-6-deoxy-D-talose 4-dehydrogenase: L3V59_34820.

UDP-Galf biosynthesis, UDP-Glc => UDP-Galf (module M01004, complete in this genome)
Step 1: UDP-glucose <=> UDP-alpha-D-galactose (R00291, EC 5.1.3.2). Catalysed by UDP-glucose 4-epimerase: galE (L3V59_04355).
Step 2: UDP-alpha-D-galactose <=> UDP-alpha-D-galactofuranose (R00505, EC 5.4.99.9). Catalysed by UDP-galactopyranose mutase: glf (L3V59_03740).

Further reactions
* CDP-4-dehydro-6-deoxy-D-glucose => CDP-4-dehydro-3,6-dideoxy-D-glucose. CDP-4-dehydro-3,6-dideoxy-D-glucose + NAD+ + H2O <=> CDP-4-dehydro-6-deoxy-D-glucose + NADH + H+ (R03391, EC 1.17.1.1). Catalysed by CDP-4-dehydro-6-deoxyglucose reductase, E3: L3V59_14405.
* CDP-4-dehydro-6-deoxy-D-glucose => CDP-4-dehydro-3,6-dideoxy-D-glucose. CDP-4-dehydro-3,6-dideoxy-D-glucose + NADP+ + H2O <=> CDP-4-dehydro-6-deoxy-D-glucose + NADPH + H+ (R03392, EC 1.17.1.1). Catalysed by CDP-4-dehydro-6-deoxyglucose reductase, E3: L3V59_14405.
* UDP-N-acetyl-alpha-D-glucosamine <=> UDP-N-acetyl-D-mannosamine (R00420, EC 5.1.3.14). Catalysed by UDP-N-acetylglucosamine 2-epimerase (non-hydrolysing): wecB (L3V59_07170).
* alpha-D-Glucose 6-phosphate <=> D-Fructose 6-phosphate (R13199, EC 5.3.1.9). Catalysed by glucose-6-phosphate isomerase: pgi (L3V59_10940).
* UDP-L-arabinose <=> UDP-L-arabinofuranose (R09009, EC 5.4.99.9). Catalysed by UDP-galactopyranose mutase: glf.
* N-Acetyl-D-glucosamine => N-Acetyl-alpha-D-glucosamine 1-phosphate. N-Acetyl-D-glucosamine + ATP <=> N-Acetyl-alpha-D-glucosamine 1-phosphate + ADP (R08968, EC 2.7.1.162, 2.7.1.-). Catalysed by N-acetylmuramate 1-kinase: L3V59_15575.
* D-Fructose => D-Fructose 6-phosphate. ATP + D-Fructose <=> ADP + D-Fructose 6-phosphate (R00760, EC 2.7.1.4). Catalysed by fructokinase: L3V59_08360, L3V59_14935, L3V59_17010.

Modules complete in this genome
* CMP-KDO biosynthesis, ribulose-5P => CMP-KDO (M00063)
* ADP-LDmanHep biosynthesis, sedoheptulose-7P => ADP-LDmanHep (M00064)
* UDP-Glc biosynthesis, Glc => UDP-Glc (M00549)
* dTDP-L-Rha biosynthesis, Glc-1P => dTDP-L-Rha (M00793)
* UDP-GlcNAc biosynthesis, prokaryotes, Fru-6P => UDP-GlcNAc (M00909)
* UDP-MurNAc biosynthesis, Fru-6P => UDP-MurNAc (M00995)
* GDP-DDmanHep biosynthesis, sedoheptulose-7P => GDP-DDmanHep (M01028)
* UDP-Xyl/L-Ara biosynthesis, UDP-Glc => UDP-Xyl => UDP-L-Ala (M00997)
* UDP-MurNAc biosynthesis, anhMurNAc => UDP-MurNAc (M00996)
* UDP-Galf biosynthesis, UDP-Glc => UDP-Galf (M01004)
* GDP-Man biosynthesis, Fru-6P => GDP-Man (M01000)
* GDP-6-deoxy-Tal biosynthesis, GDP-Man => GDP-6-deoxy-Tal (M01019)
